One subsystem of results_no_weight_file (opencobra/cobratoolbox), a genome-scale metabolic model of Escherichia coli str. K-12 substr. MG1655: 6 reactions.
The model file names no subsystems; reactions are grouped by the subsystem or pathway that their identifiers have in BiGG, VMH, KEGG or MetaCyc, so a group may be only a fragment of its pathway.

reaction | equation | compartment | EC | gene rule | PMID
Gallate:oxygen 3,4-oxidoreductase (decyclizing) | O2 + Gallate ⇌ H2O + 2-Pyrone-4,6-dicarboxylate | cytosol | - | - | -
rxn03050 | 4-Carboxy-4-hydroxy-2-oxoadipate ⇌ H2O + 4-Carboxy-2-hydroxy-cis,cis-muconate | cytosol | - | - | -
Gallate:oxygen 3,4-oxidoreductase (decyclizing) | O2 + Gallate ⇌ H2O + 2-Pyrone-4,6-dicarboxylate | extracellular space | - | - | -
rxn03050 | 4-Carboxy-4-hydroxy-2-oxoadipate ⇌ H2O + 4-Carboxy-2-hydroxy-cis,cis-muconate | extracellular space | - | - | -
Gallate:oxygen 3,4-oxidoreductase (decyclizing) | O2 + Gallate ⇌ H2O + 2-Pyrone-4,6-dicarboxylate | periplasm | - | - | -
rxn03050 | 4-Carboxy-4-hydroxy-2-oxoadipate ⇌ H2O + 4-Carboxy-2-hydroxy-cis,cis-muconate | periplasm | - | - | -

Subsystem: gallate degradation II